Pathway: Pantothenate and CoA biosynthesis - Candidatus Portiera aleyrodidarum AD-CAI
KEGG pathway plc00770
Organism: Candidatus Portiera aleyrodidarum AD-CAI (Prokaryotes > Bacteria > other Gammaproteobacteria > Portiera)
Genes are placed on KEGG's reference pathway by orthology. The organism may not use every step.
Class: Metabolism > Metabolism of cofactors and vitamins

Reactions:
  Pyruvate => (S)-2-Acetolactate. (S)-2-Acetolactate + CO2 <=> 2 Pyruvate (R00226, EC 2.2.1.6). Catalysed by acetolactate synthase I/II/III large subunit: ilvI (PAD_101); acetolactate synthase I/III small subunit: ilvH (PAD_100).
  (S)-2-Acetolactate => (R)-2,3-Dihydroxy-3-methylbutanoate. (R)-2,3-Dihydroxy-3-methylbutanoate + NADP+ <=> (S)-2-Acetolactate + NADPH + H+ (R04439, EC 1.1.1.86). Catalysed by ketol-acid reductoisomerase: ilvC (PAD_099).
  (R)-2,3-Dihydroxy-3-methylbutanoate => 3-Methyl-2-oxobutanoic acid. (R)-2,3-Dihydroxy-3-methylbutanoate <=> 3-Methyl-2-oxobutanoic acid + H2O (R04441, EC 4.2.1.9). Catalysed by dihydroxy-acid dehydratase: ilvD (PAD_192).
